Cardiolipin Biosynthesis CL(16:1(9Z)/18:0/18:2(9Z,12Z)/18:2(9Z,12Z)) (SMP0093092, PW094113)

Organism: Rattus norvegicus
Category: Metabolic

Reactions and transport
1. NADH + Dihydroxyacetone phosphate + Hydrogen Ion => NAD + Glycerol 3-phosphate; enzyme: Glycerol-3-phosphate dehydrogenase [NAD(+)], cytoplasmic (Gpd1l)
2. Palmitoleyl-CoA + Glycerol 3-phosphate => Coenzyme A + LPA(16:1(9Z)/0:0); enzyme: Glycerol-3-phosphate acyltransferase 2, mitochondrial (Gpat2)
3. Stearoyl-CoA + LPA(16:1(9Z)/0:0) => Coenzyme A + PA(16:1(9Z)/18:0); enzyme: 1-acylglycerol-3-phosphate O-acyltransferase 1
4. Transport: PA(16:1(9Z)/18:0) [Mitochondrial Outer Membrane] => PA(16:1(9Z)/18:0) [Mitochondrial Inner Membrane]
5. PA(16:1(9Z)/18:0) + Cytidine triphosphate => Pyrophosphate + CDP-DG(16:1(9Z)/18:0); enzyme: Phosphatidate cytidylyltransferase (Cds2); EC 2.7.7.41
6. CDP-DG(16:1(9Z)/18:0) + Glycerol 3-phosphate => PGP(16:1(9Z)/18:0) + Cytidine monophosphate; enzyme: CDP-diacylglycerol--glycerol-3-phosphate 3-phosphatidyltransferase (Pgs1); EC 2.7.8.5
7. PGP(16:1(9Z)/18:0) + Water => PG(16:1(9Z)/18:0) + Phosphate; enzyme: Phosphatidylglycerophosphatase and protein-tyrosine phosphatase 1 (Ptpmt1)
8. CDP-DG(18:2(9Z,12Z)/18:2(9Z,12Z)) + PG(16:1(9Z)/18:0) => Cytidine monophosphate + CL(16:1(9Z)/18:0/18:2(9Z,12Z)/18:2(9Z,12Z)); enzyme: Cardiolipin synthase (CMP-forming) (Crls1)

Linked pathways
Glycolysis via Dihydroxyacetone phosphate

Proteins
Phosphatidate cytidylyltransferase (Cds2, G3V8W2); Phosphatidylglycerophosphatase and protein-tyrosine phosphatase 1 (Ptpmt1, G3V7B6); CDP-diacylglycerol--glycerol-3-phosphate 3-phosphatidyltransferase (Pgs1, D4A5W8); Cardiolipin synthase (CMP-forming) (Crls1, Q5U2V5); Glycerol-3-phosphate dehydrogenase [NAD(+)] (Gpd1l, D3ZAP9); Glycerol-3-phosphate acyltransferase 2, mitochondrial (Gpat2, D3ZI76); 1-acylglycerol-3-phosphate O-acyltransferase 1

Metabolites
CDP-DG(16:1(9Z)/18:0); CDP-DG(18:2(9Z,12Z)/18:2(9Z,12Z)); CL(16:1(9Z)/18:0/18:2(9Z,12Z)/18:2(9Z,12Z)); Coenzyme A; Cytidine monophosphate; Cytidine triphosphate; Dihydroxyacetone phosphate; Glycerol 3-phosphate; Hydrogen Ion; LPA(16:1(9Z)/0:0); NAD; NADH; PA(16:1(9Z)/18:0); PG(16:1(9Z)/18:0); PGP(16:1(9Z)/18:0); Palmitoleyl-CoA; Phosphate; Pyrophosphate; Stearoyl-CoA; Water

Summary
Cardiolipin (CL) is an important component of the inner mitochondrial membrane where it constitutes about 20% of the total lipid composition. It is essential for the optimal function of numerous enzymes that are involved in mitochondrial energy metabolism (Wikipedia). Cardiolipin biosynthesis occurs mainly in the mitochondria, but there also exists an alternative synthesis route for CDP-diacylglycerol that takes place in the endoplasmic reticulum. This second route may supplement this pathway. All membrane-localized enzymes are coloured dark green in the image. First, dihydroxyacetone phosphate (or glycerone phosphate) from glycolysis is used by the cytosolic enzyme glycerol-3-phosphate dehydrogenase [NAD(+)] to synthesize sn-glycerol 3-phosphate. Second, the mitochondrial outer membrane enzyme glycerol-3-phosphate acyltransferase esterifies an acyl-group to the sn-1 position of sn-glycerol 3-phosphate to form 1-acyl-sn-glycerol 3-phosphate (lysophosphatidic acid or LPA). Third, the enzyme 1-acyl-sn-glycerol-3-phosphate acyltransferase converts LPA into phosphatidic acid (PA or 1,2-diacyl-sn-glycerol 3-phosphate) by esterifying an acyl-group to the sn-2 position of the glycerol backbone. PA is then transferred to the inner mitochondrial membrane to continue cardiolipin synthesis. Fourth, magnesium-dependent phosphatidate cytidylyltransferase catalyzes the conversion of PA into CDP-diacylglycerol. Fifth, CDP-diacylglycerol--glycerol-3-phosphate 3-phosphatidyltransferase synthesizes phosphatidylglycerophosphate (PGP). Sixth, phosphatidylglycerophosphatase and protein-tyrosine phosphatase dephosphorylates PGP to form phosphatidylglycerol (PG). Last, cardiolipin synthase catalyzes the synthesis of cardiolipin by transferring a phosphatidyl group from a second CDP-diacylglycerol to PG. It requires a divalent metal cation cofactor.